One subsystem of Microcystis_aeruginosa_PCC_9807_net_KBase_model (jackmeersman/ComputationalBiologyResearch), a genome-scale metabolic model of Microcystis aeruginosa PCC 9807: 5 reactions and 3 genes.
The model file names no subsystems; reactions are grouped by the subsystem or pathway that their identifiers have in BiGG, VMH, KEGG or MetaCyc, so a group may be only a fragment of its pathway.

reaction | equation | compartment | EC | gene rule | PMID
1D myo Inositol 1 phosphate phosphohydrolase | H2O + Inositol 1-phosphate => Phosphate + L-Inositol | cytosol_0 | 3.1.3.25 | kb|g.24954.CDS.3437 | -
1-phosphatidyl-1D-myo-inositol-3,4-bisphosphate 4-phosphohydrolase | H2O + 1-Phosphatidyl-1D-myo-inositol 3,4-bisphosphate <=> Phosphate + H+ + 1-Phosphatidyl-1D-myo-inositol 3-phosphate | cytosol_0 | 3.1.3.66 | kb|g.24954.CDS.1503 | -
D-myo-Inositol-3,4-bisphosphate 4-phosphohydrolase | H2O + Inositol 3,4-bisphosphate <=> Phosphate + 2 H+ + Inositol 3-phosphate | cytosol_0 | 3.1.3.66 | kb|g.24954.CDS.1503 | -
1D myo Inositol 4 phosphate phosphohydrolase | H2O + Inositol 4-phosphate => Phosphate + L-Inositol | cytosol_0 | 3.1.3.25 | kb|g.24954.CDS.3437 | -
2,4,6/3,5-Pentahydroxycyclohexanone hydro-lyase | 2-Inosose => H2O + DKDI | cytosol_0 | 4.2.1.44 | kb|g.24954.CDS.746 | -

Subsystem: Inositol phosphate metabolism